Prevotella_stercorea_DSM_18206 (opencobra/cobratoolbox): Cell wall biosynthesis
Organism: Leyella stercorea DSM 18206
14 reactions and 13 genes.

- Acetyl-CoA + D-Glucosamine 1-phosphate → H+ + CoA + N-Acetyl-D-glucosamine 1-phosphate in the cytosol. glucosamine-1-phosphate N-acetyltransferase (EC 2.3.1.157, 2.3.1.4), no gene assigned.
- D-Glucosamine 1-phosphate ⇌ D-Glucosamine 6-phosphate in the cytosol. phosphoglucosamine mutase (EC 5.4.2.10), encoded by g.23116.CDS.528.
- H+ + NADPH + UDP-N-acetyl-3-O-(1-carboxyvinyl)-D-glucosamine → NADP+ + UDP-N-acetylmuramate in the cytosol. UDP-N-acetylenolpyruvoylglucosamine reductase (EC 1.3.1.98), encoded by g.23116.CDS.363.
- ATP + L-alanine + UDP-N-acetylmuramate → H+ + phosphate + ADP + UDP-N-acetylmuramoyl-L-alanine in the cytosol. UDP-N-acetylmuramoyl-L-alanine synthetase (EC 6.3.2.8), encoded by g.23116.CDS.2365.
- ATP + D-Glutamate + UDP-N-acetylmuramoyl-L-alanine → H+ + phosphate + ADP + UDP-N-acetylmuramoyl-L-alanyl-D-glutamate in the cytosol. UDP-N-acetylmuramoyl-L-alanyl-D-glutamate synthetase (EC 6.3.2.9), encoded by g.23116.CDS.1542.
- meso-2,6-Diaminoheptanedioate + ATP + UDP-N-acetylmuramoyl-L-alanyl-D-glutamate → H+ + phosphate + ADP + UDP-N-acetylmuramoyl-L-alanyl-D-gamma-glutamyl-meso-2,6-diaminopimelate in the cytosol. UDP-N-acetylmuramoyl-L-alanyl-D-glutamyl-meso-2,6-diaminopimelate synthetase (EC 6.3.2.13), encoded by g.23116.CDS.1570.
- ATP + D-Alanyl-D-alanine + UDP-N-acetylmuramoyl-L-alanyl-D-gamma-glutamyl-meso-2,6-diaminopimelate → H+ + phosphate + ADP + UDP-N-acetylmuramoyl-L-alanyl-D-glutamyl-meso-2,6-diaminopimeloyl-D-alanyl-D-alanine in the cytosol. UDP-N-acetylmuramoyl-L-alanyl-D-glutamyl-meso-2,6-diaminopimeloyl-D-alanyl-D-alanine synthetase (EC 6.3.2.10), encoded by g.23116.CDS.2276 or g.23116.CDS.2391.
- Undecaprenyl phosphate + UDP-N-acetylmuramoyl-L-alanyl-D-glutamyl-meso-2,6-diaminopimeloyl-D-alanyl-D-alanine → UMP + Undecaprenyl-diphospho-N-acetylmuramoyl-L-alanyl-D-glutamyl-meso-2,6-diaminopimeloyl-D-alanyl-D-alanine in the cytosol. phospho-N-acetylmuramoyl-pentapeptide-transferase (meso-2,6-diaminopimelate) (EC 2.7.8.13), encoded by g.23116.CDS.1428.
- Undecaprenyl-diphospho-N-acetylmuramoyl-L-alanyl-D-glutamyl-meso-2,6-diaminopimeloyl-D-alanyl-D-alanine + UDP-N-acetyl-alpha-D-glucosamine(2-) → H+ + UDP + Undecaprenyl-diphospho-N-acetylmuramoyl-(N-acetylglucosamine)-L-ala-D-glu-meso-2,6-diaminopimeloyl-D-ala-D-ala in the cytosol. UDP-N-acetylglucosamine-N-acetylmuramyl-(pentapeptide)pyrophosphoryl-undecaprenol N-acetylglucosamine transferase (EC 2.4.1.227), encoded by g.23116.CDS.2221.
- H+ + Undecaprenyl-diphospho-N-acetylmuramoyl-(N-acetylglucosamine)-L-ala-D-glu-meso-2,6-diaminopimeloyl-D-ala-D-ala + Peptidoglycan polymer (n-1 subunits) → CO2 + Undecaprenyl diphosphate + Peptidoglycan polymer (n subunits) in the cytosol. Peptidoglycan subunit synthesis, encoded by g.23116.CDS.1086.
- H2O + Undecaprenyl diphosphate → H+ + phosphate + Undecaprenyl phosphate in the cytosol. undecaprenyl-diphosphatase, encoded by g.23116.CDS.1130.
- UDP-N-acetylmuramoyl-L-alanyl-gamma-D-glutamyl-L-lysyl-D-alanyl-D-alanine + Undecaprenyl phosphate → UMP + Undecaprenyl-diphospho-N-acetylmuramoyl-L-alanyl-gamma-D-glutamyl-L-lysyl-D-alanyl-D-alanine in the cytosol. phospho-N-acetylmuramoyl-pentapeptide-transferase (gamma-glutamate) (EC 2.7.8.13), encoded by g.23116.CDS.1428.
- Undecaprenyl-diphospho-N-acetylmuramoyl-L-alanyl-gamma-D-glutamyl-L-lysyl-D-alanyl-D-alanine + UDP-N-acetyl-alpha-D-glucosamine(2-) → H+ + UDP + Undecaprenyl-diphospho-N-acetylmuramoyl-(N-acetylglucosamine)-L-alanyl-gamma-D-glutamyl-L-lysyl-D-alanyl-D-alanine in the cytosol. UDP-N-acetylglucosamine-N-acetylmuramyl-(pentapeptide)pyrophosphoryl-undecaprenol N-acetylglucosamine transferase (EC 2.4.1.227), encoded by g.23116.CDS.2221.
- S-Adenosyl-L-methionine + 2-Octaprenyl-6-methoxy-1,4-benzoquinone → H+ + S-Adenosyl-L-homocysteine + 2-Octaprenyl-3-methyl-6-methoxy-1,4-benzoquinone in the cytosol. URFGTT (EC 2.1.1.163, 2.1.1.201), encoded by g.23116.CDS.693 or g.23116.CDS.1647.

Genes: g.23116.CDS.1428, g.23116.CDS.1086, g.23116.CDS.528, g.23116.CDS.1570, g.23116.CDS.2221, g.23116.CDS.1542, g.23116.CDS.2365, g.23116.CDS.363, g.23116.CDS.1130, g.23116.CDS.2276, g.23116.CDS.2391, g.23116.CDS.693, g.23116.CDS.1647